YL2 (AGStecher/OMM12-Resource): gluconeogenesis III
Organism: Bifidobacterium animalis
18 reactions and 7 genes.

- 2-Phospho-D-glycerate ⇌ H2O + Phosphoenolpyruvate in the cytosol. 2-phospho-D-glycerate hydro-lyase (phosphoenolpyruvate-forming) (EC 4.2.1.11), encoded by QQQ90025_1.
- H2O + D-fructose-1,6-bisphosphate → Phosphate + D-fructose-6-phosphate in the cytosol. D-Fructose-1,6-bisphosphate 1-phosphohydrolase (EC 3.1.3.11), no gene assigned.
- D-glucose-6-phosphate ⇌ D-fructose-6-phosphate in the cytosol. D-glucose-6-phosphate aldose-ketose-isomerase (EC 5.3.1.9), encoded by QQQ90637_1.
- beta-D-Glucose 6-phosphate ⇌ D-fructose-6-phosphate in the cytosol. beta-D-Glucose 6-phosphate ketol-isomerase (EC 5.3.1.9), encoded by QQQ90637_1.
- D-fructose-1,6-bisphosphate ⇌ Glycerone-phosphate + Glyceraldehyde3-phosphate in the cytosol. D-fructose-1,6-bisphosphate D-glyceraldehyde-3-phosphate-lyase (glycerone-phosphate-forming) (EC 4.1.2.13, 4.1.2.7), encoded by QQQ89647_1.
- Glyceraldehyde3-phosphate ⇌ Glycerone-phosphate in the cytosol. D-glyceraldehyde-3-phosphate aldose-ketose-isomerase (EC 5.3.1.1), encoded by QQQ90153_1.
- Sedoheptulose 1,7-bisphosphate ⇌ D-Erythrose4-phosphate + Glycerone-phosphate in the cytosol. Sedoheptulose 1,7-bisphosphate D-glyceraldehyde-3-phosphate-lyase (EC 4.1.2.13, 4.1.2.7), encoded by QQQ89647_1.
- D-fructose-1-phosphate ⇌ Glycerone-phosphate + D-Glyceraldehyde in the cytosol. D-Fructose 1-phosphate D-glyceraldehyde-3-phosphate-lyase (EC 4.1.2.13, 4.1.2.7), encoded by QQQ89647_1.
- 1,6-di-O-phosphonato-beta-D-fructofuranose ⇌ Glycerone-phosphate + Glyceraldehyde3-phosphate in the cytosol. beta-D-fructose-1,6-bisphosphate D-glyceraldehyde-3-phosphate-lyase (glycerone-phosphate-forming) (EC 4.1.2.13, 4.1.2.7), encoded by QQQ89647_1.
- Phosphate + NAD + Glyceraldehyde3-phosphate ⇌ H+ + NADH + 1,3-Bisphospho-D-glycerate in the cytosol. D-Glyceraldehyde-3-phosphate:NAD+ oxidoreductase(phosphorylating) (EC 1.2.1.12), encoded by QQQ89905_1.
- ATP + 3-Phosphoglycerate ⇌ ADP + 1,3-Bisphospho-D-glycerate in the cytosol. ATP:3-phospho-D-glycerate 1-phosphotransferase (EC 2.7.2.3), encoded by QQQ90152_1.
- H2O + DPG → 2 H+ + Phosphate + 3-Phosphoglycerate in the cytosol. 2,3-bisphospho-D-glycerate 2-phosphohydrolase (EC 5.4.2.11, 3.1.3.13), encoded by QQQ90498_1.
- 2-Phospho-D-glycerate ⇌ 3-Phosphoglycerate in the cytosol. 2-Phospho-D-glycerate 2,3-phosphomutase (EC 5.4.2.11, 3.1.3.13), encoded by QQQ90498_1.
- D-glucose-6-phosphate ⇌ beta-D-Glucose 6-phosphate in the cytosol. alpha-D-Glucose 6-phosphate ketol-isomerase (EC 5.3.1.9), encoded by QQQ90637_1.
- 3-Phospho-D-erythronate ⇌ H2O + Phosphoenol-4-deoxy-3-tetrulosonate in the cytosol. 3-Phospho-D-erythronate hydro-lyase (EC 4.2.1.11), encoded by QQQ90025_1.
- 6-O-phosphonato-alpha-D-glucopyranose ⇌ 6-O-phosphonato-beta-D-fructofuranose in the cytosol. alpha-D-Glucose 6-phosphate ketol-isomerase (EC 5.3.1.9), encoded by QQQ90637_1.
- H2O + 1,6-di-O-phosphonato-beta-D-fructofuranose → Phosphate + 6-O-phosphonato-beta-D-fructofuranose in the cytosol. beta-D-Fructose 1,6-bisphosphate 1-phosphohydrolase (EC 3.1.3.11), no gene assigned.
- H2O + 1,6-di-O-phosphonato-beta-D-fructofuranose → Phosphate + D-fructose-6-phosphate in the cytosol. Fructose-bisphosphatase (EC 3.1.3.11), no gene assigned.

Genes: QQQ90025_1, QQQ90637_1, QQQ90153_1, QQQ89905_1, QQQ89647_1, QQQ90152_1, QQQ90498_1